One subsystem of Streptococcus pneumoniae R6 (ModelSEED/ProjectNotebooks), a genome-scale metabolic model of Streptococcus pneumoniae R6: 46 reactions and 32 genes.
The model file names no subsystems; reactions are grouped by the subsystem or pathway that their identifiers have in BiGG, VMH, KEGG or MetaCyc, so a group may be only a fragment of its pathway.

reaction | equation | compartment | EC | gene rule | PMID
5-Phosphoribosylamine:pyrophosphate phosphoribosyltransferase | PRPP + H2O + L-Glutamine => L-Glutamate + PPi + 5-Phosphoribosylamine | cytosol | 2.4.2.14 | peg_47 | -
5-Phospho-D-ribosylamine:glycine ligase (ADP-forming) | ATP + Glycine + 5-Phosphoribosylamine => H+ + GAR + Phosphate + ADP | cytosol | 6.3.4.13 | peg_52 | -
10-Formyltetrahydrofolate:5'-phosphoribosylglycinamide | 10-Formyltetrahydrofolate + GAR <=> N-Formyl-GAR + H+ + Tetrahydrofolate | cytosol | 2.1.2.2 | peg_49 | -
10-Formyltetrahydrofolate:5'-phosphoribosyl-5-amino-4- | AICAR + 10-Formyltetrahydrofolate <=> FAICAR + Tetrahydrofolate | cytosol | 2.1.2.3 | peg_2105 | -
IMP 1,2-hydrolase (decyclizing) | H2O + IMP <=> FAICAR | cytosol | 2.1.2.3, 3.5.4.10 | peg_2105 | -
5'-Phosphoribosylformylglycinamide:L-glutamine amido-ligase | N-Formyl-GAR + H2O + ATP + L-Glutamine => H+ + 5'-Phosphoribosylformylglycinamidine + L-Glutamate + Phosphate + ADP | cytosol | 6.3.5.3 | peg_2174 | -
2-(Formamido)-N1-(5-phosphoribosyl)acetamidine cyclo-ligase | 5'-Phosphoribosylformylglycinamidine + ATP <=> H+ + Phosphate + AIR + ADP | cytosol | 6.3.3.1 | peg_48 | -
Xanthosine:orthophosphate ribosyltransferase | H+ + Xanthosine + Phosphate <=> Ribose 1-phosphate + XAN | cytosol | 2.4.2.-, 2.4.2.1 | peg_738 or peg_734 | -
XMP:pyrophosphate phosphoribosyltransferase | PRPP + XAN => XMP + PPi | cytosol | 2.4.2.22, 2.4.2.8 | peg_1660 or peg_11 | -
Xanthosine-5'-phosphate:L-glutamine amido-ligase (AMP-forming) | XMP + H2O + ATP + L-Glutamine => H+ + GMP + L-Glutamate + PPi + AMP | cytosol | 6.3.5.2 | peg_1299 | -
NADH:guanosine-5'-phosphate oxidoreductase(deaminating) | 2 H+ + GMP + NADPH => IMP + NH3 + NADP | cytosol | 1.6.6.8, 1.7.1.7 | peg_1127 | -
IMP:NAD+ oxidoreductase | H2O + NAD + IMP <=> XMP + H+ + NADH | cytosol | 1.1.1.205 | peg_2030 | -
IMP:L-aspartate ligase (GDP-forming) | GTP + IMP + L-Aspartate => 2 H+ + GDP + Adenylosuccinate + Phosphate | cytosol | 6.3.4.4 | peg_21 | -
N6-(1,2-Dicarboxyethyl)AMP AMP-lyase | Adenylosuccinate <=> Fumarate + AMP | cytosol | 4.3.2.2 | peg_56 | -
1-(5'-Phosphoribosyl)-5-amino-4-(N-succinocarboxamide)-imidazole | SAICAR <=> AICAR + Fumarate | cytosol | 4.3.2.2 | peg_56 | -
ATP:(d)GMP phosphotransferase | ATP + GMP <=> GDP + ADP | cytosol | 2.7.4.8 | peg_1581 | -
guanosine:orthophosphate ribosyltransferase | H+ + Guanosine + Phosphate <=> Guanine + Ribose 1-phosphate | cytosol | 2.4.2.1, 2.4.2.15 | peg_738 or peg_734 | -
GMP:pyrophosphate phosphoribosyltransferase | Guanine + PRPP => GMP + PPi | cytosol | 2.4.2.22, 2.4.2.7, 2.4.2.8 | peg_11 | -
Deoxyguanosine:orthophosphate ribosyltransferase | Deoxyguanosine + H+ + Phosphate <=> Guanine + deoxyribose-1-phosphate | cytosol | 2.4.2.1, 2.4.2.4 | peg_738 or peg_734 | -
Deoxyadenosine:orthophosphate ribosyltransferase | H+ + Deoxyadenosine + Phosphate <=> Adenine + deoxyribose-1-phosphate | cytosol | 2.4.2.1 | peg_738 or peg_734 | -
AMP:pyrophosphate phosphoribosyltransferase | PRPP + Adenine => PPi + AMP | cytosol | 2.4.2.7, 2.4.2.8 | peg_2061 | -
Adenosine:orthophosphate ribosyltransferase | H+ + Adenosine + Phosphate <=> Adenine + Ribose 1-phosphate | cytosol | 2.4.2.1 | peg_738 or peg_734 | -
inosine:orthophosphate ribosyltransferase | H+ + Inosine + Phosphate <=> HYXN + Ribose 1-phosphate | cytosol | 2.4.2.1, 2.4.2.15 | peg_738 or peg_734 | -
IMP:pyrophosphate phosphoribosyltransferase | PRPP + HYXN => PPi + IMP | cytosol | 2.4.2.8 | peg_11 | -
Deoxyinosine:orthophosphate ribosyltransferase | H+ + Phosphate + Deoxyinosine <=> HYXN + deoxyribose-1-phosphate | cytosol | 2.4.2.1, 2.4.2.4 | peg_738 or peg_734 | -
ATP:GTP 3'-pyrophosphotransferase | GTP + ATP <=> Guanosine 5'-triphosphate,3'-diphosphate + AMP | cytosol | 2.7.6.5 | peg_1004 or peg_1486 | -
ATP:nucleoside-diphosphate phosphatransferase | IDP + ATP <=> ITP + ADP | cytosol | 2.7.4.6 | peg_1773 | -
1-(5-Phospho-D-ribosyl)-5-amino-4-imidazolecarboxylate carboxy-lyase | H+ + 5'-Phosphoribosyl-4-carboxy-5-aminoimidazole => CO2 + AIR | cytosol | 4.1.1.21 | peg_2075 and peg_2138 | -
ADPribose ribophosphohydrolase | H2O + ADPribose => ribose-5-phosphate + AMP | cytosol | 3.6.1.-, 3.6.1.13, 3.6.1.21 | peg_892 | -
ATP:carbamate phosphotransferase | ATP + CO2 + NH3 <=> H+ + Carbamoylphosphate + ADP | cytosol | 2.7.2.2 | peg_1955 | -
Ribonucleotide reductase: ATP | ATP + trdrd => H2O + dATP + trdox | cytosol | 1.17.4.2 | peg_183 | -
ATP:nucleoside-diphosphate phosphatransferase | ATP + dADP <=> dATP + ADP | cytosol | 2.7.4.6 | peg_1773 | -
Ribonucleotide reductase: GDP | GDP + trdrd => H2O + dGDP + trdox | cytosol | 1.17.4.1 | peg_1066 and peg_1065 and peg_156 | -
ATP:(d)GMP phosphotransferase | ATP + dGMP <=> dGDP + ADP | cytosol | 2.7.4.12, 2.7.4.8 | peg_1581 | -
ATP:nucleoside-diphosphate phosphatransferase | ATP + dGDP <=> dGTP + ADP | cytosol | 2.7.4.6 | peg_1773 | -
dGTP triphosphohydrolase | H2O + dGTP <=> Deoxyguanosine + H+ + Triphosphate | cytosol | 3.1.5.1 | peg_2302 | -
Ribonucleotide reductase: GTP | GTP + trdrd => H2O + trdox + dGTP | cytosol | 1.17.4.2 | peg_183 | -
Ribonucleotide reductase: ADP | trdrd + ADP => H2O + trdox + dADP | cytosol | 1.17.4.1 | peg_1066 and peg_1065 and peg_156 | -
ATP:AMP phosphotransferase | ATP + dAMP <=> dADP + ADP | cytosol | 2.7.4.11, 2.7.4.3 | peg_210 | -
ATP:nucleoside-diphosphate phosphatransferase | ATP + GDP <=> GTP + ADP | cytosol | 2.7.4.6 | peg_1773 | -
1-(5-Phosphoribosyl)-5-amino-4-carboxyimidazole:L-aspartate ligase | ATP + L-Aspartate + 5'-Phosphoribosyl-4-carboxy-5-aminoimidazole => 2 H+ + Phosphate + ADP + SAICAR | cytosol | 6.3.2.6 | peg_2218 | -
ATP phosphohydrolase (protein-secreting) | H2O + ATP => H+ + Phosphate + ADP | cytosol | 3.6.1.15, 3.6.1.3, 3.6.1.5 | none (spontaneous) | -
ATP pyrophosphate-lyase (cyclizing) | ATP => cAMP + PPi | cytosol | 4.6.1.1 | peg_1003 | -
ATP:AMP phosphotransferase | ATP + AMP <=> 2 ADP | cytosol | 2.7.4.3 | peg_210 | -
rxn04457 | H+ + 5-Hydroxy-2-oxo-4-ureido-2,5-dihydro-1H-imidazole-5-carboxylate => CO2 + (R)-Allantoin | cytosol | - | none (spontaneous) | -
rxn04456 | H+ + 5-Hydroxy-2-oxo-4-ureido-2,5-dihydro-1H-imidazole-5-carboxylate => (S)(+)-Allantoin_C4H6N4O3 + CO2 | cytosol | 4.1.1.- | none (spontaneous) | -

Genes: peg_11, peg_1299, peg_47, peg_738, peg_734, peg_1004, peg_1486, peg_1773, peg_48, peg_2075, peg_2138, peg_892, peg_1955, peg_2061, peg_49, peg_2105, peg_2030, peg_21, peg_1127, peg_183, peg_1066, peg_1065, peg_156, peg_2174, peg_56, peg_1660, peg_1581, peg_210, peg_2302, peg_52, peg_2218, peg_1003

Subsystem: Purine metabolism